One subsystem of SGB_010 (petemeng/metagenomics-best-practices), a genome-scale metabolic model of an organism or community that the file does not name: 10 reactions and 10 genes.

1. hydrogen-carbonate:L-glutamine amido-ligase (ADP-forming, carbamate-phosphorylating), EC 6.3.5.5
   H2O + 2 ATP + L-Glutamine + H2CO3 => Phosphate + 2 H+ + 2 ADP + L-Glutamate + Carbamoylphosphate  (cytosol)
   Genes: SGB_010__k141_30050_93 and (SGB_010__k141_52250_14 or SGB_010__k141_52250_19)

2. Acetyl-CoA:L-glutamate N-acetyltransferase, EC 2.3.1.1
   L-Glutamate + Acetyl-CoA => H+ + CoA + N-Acetyl-L-glutamate  (cytosol)
   Genes: SGB_010__k141_21780_69

3. ATP:N-acetyl-L-glutamate 5-phosphotransferase, EC 2.7.2.8
   ATP + N-Acetyl-L-glutamate <=> ADP + n-acetylglutamyl-phosphate  (cytosol)
   Genes: SGB_010__k141_11381_11

4. N-acetyl-L-glutamate-5-semialdehyde:NADP+ 5-oxidoreductase (phosphrylating), EC 1.2.1.38
   Phosphate + NADP + 2-Acetamido-5-oxopentanoate <=> H+ + NADPH + n-acetylglutamyl-phosphate  (cytosol)
   Genes: SGB_010__k141_13350_14

5. N2-Acetyl-L-ornithine:L-glutamate N-acetyltransferase, EC 2.3.1.35
   L-Glutamate + N-Acetylornithine => N-Acetyl-L-glutamate + Ornithine  (cytosol)
   Genes: SGB_010__k141_21780_69

6. Carbamoyl-phosphate:L-ornithine carbamoyltransferase, EC 2.1.3.3
   Carbamoylphosphate + Ornithine => Phosphate + H+ + Citrulline  (cytosol)
   Genes: SGB_010__k141_3973_61

7. L-Citrulline:L-aspartate ligase (AMP-forming), EC 6.3.4.5
   ATP + L-Aspartate + Citrulline => PPi + 2 H+ + AMP + L-Argininosuccinate  (cytosol)
   Genes: SGB_010__k141_7626_121

8. 2-(Nomega-L-arginino)succinate arginine-lyase (fumarate-forming), EC 4.3.2.1
   L-Argininosuccinate <=> Fumarate + L-Arginine  (cytosol)
   Genes: SGB_010__k141_42662_27

9. N2-Acetyl-L-ornithine:2-oxoglutarate aminotransferase, EC 2.6.1.11
   2-Oxoglutarate + N-Acetylornithine <=> L-Glutamate + 2-Acetamido-5-oxopentanoate  (cytosol)
   Genes: SGB_010__k141_42662_99

10. rxn07456, EC 6.3.5.5
   NH3 + 2 ATP + H2CO3 => Phosphate + 2 H+ + 2 ADP + Carbamoylphosphate  (cytosol)
   Genes: SGB_010__k141_30050_93 and (SGB_010__k141_52250_14 or SGB_010__k141_52250_19)

Subsystem: L-arginine biosynthesis II (acetyl cycle)